Anaplerotic Reactions in an organism or community that the file does not name
Subsystem of SRR9275420.asm1 (Gibbons-Lab/2021_microbiome_course_data), a genome-scale metabolic model of an organism or community that the file does not name. It holds 4 reactions and 4 genes.
The model file names no subsystems; reactions are grouped by the subsystem or pathway that their identifiers have in BiGG, VMH, KEGG or MetaCyc, so a group may be only a fragment of its pathway.

1. Malic enzyme (NADP) (ME2), EC 1.1.1.40
   L-Malate + NADP+ → CO2 + NADPH + Pyruvate  (cytosol)
   Genes: k141_32_96

2. Inorganic diphosphatase (PPA), EC 3.6.1.1
   H2O + Diphosphate → H+ + 2 Phosphate  (cytosol)
   Genes: k141_16_7 or k141_18_55

3. Inorganic triphosphatase (PPA2), EC 3.6.1.25
   H2O + Inorganic triphosphate → H+ + Phosphate + Diphosphate  (cytosol)
   Genes: k141_16_7

4. Phosphoenolpyruvate carboxylase (PPC), EC 4.1.1.31
   CO2 + H2O + Phosphoenolpyruvate → H+ + Oxaloacetate + Phosphate  (cytosol)
   Genes: k141_8_34